blankName (saracardoso/Metabolic_Models): Fatty acid activation (endoplasmic reticular)
Organism: Homo sapiens
55 reactions and 11 genes.

reaction | equation | compartment | EC | gene rule | PMID
MAR02942 | AMP + lauroyl-CoA + PPi → ATP + CoA + lauric acid | endoplasmic reticulum | 6.2.1.3 | ACSL4 or ACSBG1 or ACSL3 or ACSBG2 or SLC27A2 or ACSL1 or ACSL6 or ACSL5 or MEIKIN | - Closed in the default model.
MAR02943 | AMP + PPi + tridecanoyl-CoA → ATP + CoA + tridecylic acid | endoplasmic reticulum | 6.2.1.3 | ACSL4 or ACSBG1 or ACSL3 or ACSBG2 or SLC27A2 or ACSL1 or ACSL6 or ACSL5 or MEIKIN | - Closed in the default model.
MAR02944 | AMP + myristoyl-CoA + PPi → ATP + CoA + myristic acid | endoplasmic reticulum | 6.2.1.3 | ACSL4 or ACSBG1 or ACSL3 or ACSBG2 or SLC27A2 or ACSL1 or ACSL6 or ACSL5 or MEIKIN | - Closed in the default model.
MAR02945 | 5-tetradecenoyl-CoA + AMP + PPi → ATP + CoA + physeteric acid | endoplasmic reticulum | 6.2.1.3 | ACSL4 or ACSBG1 or ACSL3 or ACSBG2 or SLC27A2 or ACSL1 or ACSL6 or ACSL5 or MEIKIN | - Closed in the default model.
MAR02946 | (9E)-tetradecenoic acid + ATP + CoA → (9E)-tetradecenoyl-CoA + AMP + PPi | endoplasmic reticulum | 6.2.1.3 | ACSL4 or ACSBG1 or ACSL3 or ACSBG2 or SLC27A2 or ACSL1 or ACSL6 or ACSL5 or MEIKIN | - Closed in the default model.
MAR02947 | (7Z)-tetradecenoic acid + ATP + CoA → (7Z)-tetradecenoyl-CoA + AMP + PPi | endoplasmic reticulum | 6.2.1.3 | ACSL4 or ACSBG1 or ACSL3 or ACSBG2 or SLC27A2 or ACSL1 or ACSL6 or ACSL5 or MEIKIN | - Closed in the default model.
MAR02948 | AMP + pentadecanoyl-CoA + PPi → ATP + CoA + pentadecylic acid | endoplasmic reticulum | 6.2.1.3 | ACSL4 or ACSBG1 or ACSL3 or ACSBG2 or SLC27A2 or ACSL1 or ACSL6 or ACSL5 or MEIKIN | - Closed in the default model.
MAR02949 | AMP + palmitoyl-CoA + PPi → ATP + CoA + palmitate | endoplasmic reticulum | 6.2.1.3 | ACSL4 or ACSBG1 or ACSL3 or ACSBG2 or SLC27A2 or ACSL1 or ACSL6 or ACSL5 or MEIKIN | 8584017, 10548543, 17379924, 17681178, 10548543 Closed in the default model.
MAR02951 | 7-hexadecenoyl-CoA + AMP + PPi → 7-palmitoleic acid + ATP + CoA | endoplasmic reticulum | 6.2.1.3 | ACSL4 or ACSBG1 or ACSL3 or ACSBG2 or SLC27A2 or ACSL1 or ACSL6 or ACSL5 or MEIKIN | - Closed in the default model.
MAR02952 | AMP + palmitoleoyl-CoA + PPi → ATP + CoA + palmitolate | endoplasmic reticulum | 6.2.1.3 | ACSL4 or ACSBG1 or ACSL3 or ACSBG2 or SLC27A2 or ACSL1 or ACSL6 or ACSL5 or MEIKIN | 8584017, 9784915, 10479480 Closed in the default model.
MAR02954 | AMP + heptadecanoyl-CoA + PPi → ATP + CoA + margaric acid | endoplasmic reticulum | 6.2.1.3 | ACSL4 or ACSBG1 or ACSL3 or ACSBG2 or SLC27A2 or ACSL1 or ACSL6 or ACSL5 or MEIKIN | - Closed in the default model.
MAR02955 | (10Z)-heptadecenoic acid + ATP + CoA → (10Z)-heptadecenoyl-CoA + AMP + PPi | endoplasmic reticulum | 6.2.1.3 | ACSL4 or ACSBG1 or ACSL3 or ACSBG2 or SLC27A2 or ACSL1 or ACSL6 or ACSL5 or MEIKIN | - Closed in the default model.
MAR02956 | 9-heptadecenoyl-CoA + AMP + PPi → 9-heptadecylenic acid + ATP + CoA | endoplasmic reticulum | 6.2.1.3 | ACSL4 or ACSBG1 or ACSL3 or ACSBG2 or SLC27A2 or ACSL1 or ACSL6 or ACSL5 or MEIKIN | - Closed in the default model.
MAR02957 | AMP + PPi + stearoyl-CoA → ATP + CoA + stearate | endoplasmic reticulum | 6.2.1.3 | ACSL4 or ACSBG1 or ACOT2 or ACSL3 or ACSBG2 or SLC27A2 or ACSL1 or ACSL6 or ACOT4 or ACSL5 or MEIKIN | 8584017 Closed in the default model.
MAR02959 | ATP + CoA + oleate → AMP + oleoyl-CoA + PPi | endoplasmic reticulum | 6.2.1.3 | ACSL4 or ACSBG1 or ACSL3 or ACSBG2 or SLC27A2 or ACSL1 or ACSL6 or ACSL5 or MEIKIN | 8584017 Closed in the default model.
MAR02961 | (9E)-octadecenoyl-CoA + AMP + PPi → ATP + CoA + elaidate | endoplasmic reticulum | 6.2.1.3 | ACSL4 or ACSBG1 or ACSL3 or ACSBG2 or SLC27A2 or ACSL1 or ACSL6 or ACSL5 or MEIKIN | - Closed in the default model.
MAR02962 | (13Z)-octadecenoic acid + ATP + CoA → (13Z)-octadecenoyl-CoA + AMP + PPi | endoplasmic reticulum | 6.2.1.3 | ACSL4 or ACSBG1 or ACSL3 or ACSBG2 or SLC27A2 or ACSL1 or ACSL6 or ACSL5 or MEIKIN | - Closed in the default model.
MAR02963 | AMP + cis-vaccenoyl-CoA + PPi → ATP + cis-vaccenic acid + CoA | endoplasmic reticulum | 6.2.1.3 | ACSL4 or ACSBG1 or ACSL3 or ACSBG2 or SLC27A2 or ACSL1 or ACSL6 or ACSL5 or MEIKIN | - Closed in the default model.
MAR02964 | (6Z,9Z)-octadecadienoic acid + ATP + CoA → (6Z,9Z)-octadecadienoyl-CoA + AMP + PPi | endoplasmic reticulum | 6.2.1.3 | ACSL4 or ACSBG1 or ACSL3 or ACSBG2 or SLC27A2 or ACSL1 or ACSL6 or ACSL5 or MEIKIN | - Closed in the default model.
MAR02965 | AMP + nonadecanoyl-CoA + PPi → ATP + CoA + nonadecylic acid | endoplasmic reticulum | 6.2.1.3 | ACSL4 or ACSBG1 or ACSL3 or ACSBG2 or SLC27A2 or ACSL1 or ACSL6 or ACSL5 or MEIKIN | - Closed in the default model.
MAR02966 | AMP + eicosanoyl-CoA + PPi → ATP + CoA + eicosanoate | endoplasmic reticulum | 6.2.1.3 | ACSL4 or ACSBG1 or ACSL3 or ACSBG2 or SLC27A2 or ACSL1 or ACSL6 or ACSL5 or MEIKIN | - Closed in the default model.
MAR02967 | (11Z)-eicosenoyl-CoA + AMP + PPi → ATP + cis-gondoic acid + CoA | endoplasmic reticulum | 6.2.1.3 | ACSL4 or ACSBG1 or ACSL3 or ACSBG2 or SLC27A2 or ACSL1 or ACSL6 or ACSL5 or MEIKIN | - Closed in the default model.
MAR02968 | (13Z)-eicosenoic acid + ATP + CoA → (13Z)-eicosenoyl-CoA + AMP + PPi | endoplasmic reticulum | 6.2.1.3 | ACSL4 or ACSBG1 or ACSL3 or ACSBG2 or SLC27A2 or ACSL1 or ACSL6 or ACSL5 or MEIKIN | - Closed in the default model.
MAR02969 | 9-eicosenoic acid + ATP + CoA → 9-eicosenoyl-CoA + AMP + PPi | endoplasmic reticulum | 6.2.1.3 | ACSL4 or ACSBG1 or ACSL3 or ACSBG2 or SLC27A2 or ACSL1 or ACSL6 or ACSL5 or MEIKIN | - Closed in the default model.
MAR02970 | (8Z,11Z)-eicosadienoyl-CoA + AMP + PPi → 8,11-eicosadienoic acid + ATP + CoA | endoplasmic reticulum | 6.2.1.3 | ACSL4 or ACSBG1 or ACSL3 or ACSBG2 or SLC27A2 or ACSL1 or ACSL6 or ACSL5 or MEIKIN | - Closed in the default model.
MAR02971 | (5Z,8Z,11Z)-eicosatrienoyl-CoA + AMP + PPi → ATP + CoA + mead acid | endoplasmic reticulum | 6.2.1.3 | ACSL4 or ACSBG1 or ACSL3 or ACSBG2 or SLC27A2 or ACSL1 or ACSL6 or ACSL5 or MEIKIN | - Closed in the default model.
MAR02972 | AMP + heneicosanoyl-CoA + PPi → ATP + CoA + henicosanoic acid | endoplasmic reticulum | 6.2.1.3 | ACSL4 or ACSBG1 or ACSL3 or ACSBG2 or SLC27A2 or ACSL1 or ACSL6 or ACSL5 or MEIKIN | - Closed in the default model.
MAR02973 | AMP + docosanoyl-CoA + PPi → ATP + behenic acid + CoA | endoplasmic reticulum | 6.2.1.3 | ACSL4 or ACSBG1 or ACSL3 or ACSBG2 or SLC27A2 or ACSL1 or ACSL6 or ACSL5 or MEIKIN | - Closed in the default model.
MAR02974 | (13Z)-docosenoyl-CoA + AMP + PPi → ATP + cis-erucic acid + CoA | endoplasmic reticulum | 6.2.1.3 | ACSL4 or ACSBG1 or ACSL3 or ACSBG2 or SLC27A2 or ACSL1 or ACSL6 or ACSL5 or MEIKIN | - Closed in the default model.
MAR02975 | (11Z)-docosenoyl-CoA + AMP + PPi → ATP + cis-cetoleic acid + CoA | endoplasmic reticulum | 6.2.1.3 | ACSL4 or ACSBG1 or ACSL3 or ACSBG2 or SLC27A2 or ACSL1 or ACSL6 or ACSL5 or MEIKIN | - Closed in the default model.
MAR02976 | AMP + PPi + tricosanoyl-CoA → ATP + CoA + tricosanoic acid | endoplasmic reticulum | 6.2.1.3 | ACSL4 or ACSBG1 or ACSL3 or ACSBG2 or SLC27A2 or ACSL1 or ACSL6 or ACSL5 or MEIKIN | - Closed in the default model.
MAR02977 | AMP + PPi + tetracosanoyl-CoA → ATP + CoA + lignocerate | endoplasmic reticulum | 6.2.1.3 | ACSL4 or ACSBG1 or ACSL3 or ACSBG2 or SLC27A2 or ACSL1 or ACSL6 or ACSL5 or MEIKIN | - Closed in the default model.
MAR02978 | (15Z)-tetracosenoyl-CoA + AMP + PPi → ATP + CoA + nervonic acid | endoplasmic reticulum | 6.2.1.3 | ACSL4 or ACSBG1 or ACSL3 or ACSBG2 or SLC27A2 or ACSL1 or ACSL6 or ACSL5 or MEIKIN | - Closed in the default model.
MAR02979 | AMP + hexacosanoyl-CoA + PPi → ATP + cerotic acid + CoA | endoplasmic reticulum | 6.2.1.3 | ACSL4 or ACSBG1 or ACSL3 or ACSBG2 or SLC27A2 or ACSL1 or ACSL6 or ACSL5 or MEIKIN | - Closed in the default model.
MAR02980 | AMP + hexacosenoyl-CoA + PPi → ATP + CoA + ximenic acid | endoplasmic reticulum | 6.2.1.3 | ACSL4 or ACSBG1 or ACSL3 or ACSBG2 or SLC27A2 or ACSL1 or ACSL6 or ACSL5 or MEIKIN | - Closed in the default model.
MAR02981 | AMP + linolenoyl-CoA + PPi → ATP + CoA + linolenate | endoplasmic reticulum | 6.2.1.3 | ACSL4 or ACSBG1 or ACSL3 or ACSBG2 or SLC27A2 or ACSL1 or ACSL6 or ACSL5 or MEIKIN | - Closed in the default model.
MAR02982 | (6Z,9Z,12Z,15Z)-octadecatetraenoyl-CoA + AMP + PPi ⇌ ATP + CoA + stearidonic acid | endoplasmic reticulum | 6.2.1.3 | ACSL4 or ACSBG1 or ACSL3 or ACSBG2 or SLC27A2 or ACSL1 or ACSL6 or ACSL5 or MEIKIN | -
MAR02983 | (8Z,11Z,14Z,17Z)-eicosatetraenoyl-CoA + AMP + PPi → ATP + CoA + omega-3-arachidonic acid | endoplasmic reticulum | 6.2.1.3 | ACSL4 or ACSBG1 or ACSL3 or ACSBG2 or SLC27A2 or ACSL1 or ACSL6 or ACSL5 or MEIKIN | - Closed in the default model.
MAR02984 | (5Z,8Z,11Z,14Z,17Z)-eicosapentaenoyl-CoA + AMP + PPi ⇌ ATP + CoA + EPA | endoplasmic reticulum | 6.2.1.3 | ACSL4 or ACSBG1 or ACSL3 or ACSBG2 or SLC27A2 or ACSL1 or ACSL6 or ACSL5 or MEIKIN | 10479480, 9784915, 10479480, 9784915
MAR02985 | (7Z,10Z,13Z,16Z,19Z)-docosapentaenoyl-CoA + AMP + PPi → ATP + CoA + DPA | endoplasmic reticulum | 6.2.1.3 | ACSL4 or ACSBG1 or ACSL3 or ACSBG2 or SLC27A2 or ACSL1 or ACSL6 or ACSL5 or MEIKIN | - Closed in the default model.
MAR02986 | (9Z,12Z,15Z,18Z,21Z)-TPA + ATP + CoA → (9Z,12Z,15Z,18Z,21Z)-tetracosapentaenoyl-CoA + AMP + PPi | endoplasmic reticulum | 6.2.1.3 | ACSL4 or ACSBG1 or ACSL3 or ACSBG2 or SLC27A2 or ACSL1 or ACSL6 or ACSL5 or MEIKIN | - Closed in the default model.
MAR02987 | (6Z,9Z,12Z,15Z,18Z,21Z)-THA + ATP + CoA → (6Z,9Z,12Z,15Z,18Z,21Z)-tetracosahexaenoyl-CoA + AMP + PPi | endoplasmic reticulum | 6.2.1.3 | ACSL4 or ACSBG1 or ACSL3 or ACSBG2 or SLC27A2 or ACSL1 or ACSL6 or ACSL5 or MEIKIN | 9784915, 9784915 Closed in the default model.
MAR02988 | (4Z,7Z,10Z,13Z,16Z,19Z)-docosahexaenoyl-CoA + AMP + PPi → ATP + CoA + DHA | endoplasmic reticulum | 6.2.1.3 | ACSL4 or ACSBG1 or ACSL3 or ACSBG2 or SLC27A2 or ACSL1 or ACSL6 or ACSL5 or MEIKIN | - Closed in the default model.
MAR02989 | (11Z,14Z,17Z)-eicosatrienoic acid + ATP + CoA → (11Z,14Z,17Z)-eicosatrienoyl-CoA + AMP + PPi | endoplasmic reticulum | 6.2.1.3 | ACSL4 or ACSBG1 or ACSL3 or ACSBG2 or SLC27A2 or ACSL1 or ACSL6 or ACSL5 or MEIKIN | - Closed in the default model.
MAR02990 | 13,16,19-docosatrienoic acid + ATP + CoA → 13,16,19-docosatrienoyl-CoA + AMP + PPi | endoplasmic reticulum | 6.2.1.3 | ACSL4 or ACSBG1 or ACSL3 or ACSBG2 or SLC27A2 or ACSL1 or ACSL6 or ACSL5 or MEIKIN | - Closed in the default model.
MAR02991 | AMP + linoleoyl-CoA + PPi → ATP + CoA + linoleate | endoplasmic reticulum | 6.2.1.3 | ACSL4 or ACSBG1 or ACSL3 or ACSBG2 or SLC27A2 or ACSL1 or ACSL6 or ACSL5 or MEIKIN | 8584017 Closed in the default model.
MAR02992 | AMP + gamma-linolenoyl-CoA + PPi → ATP + CoA + gamma-linolenate | endoplasmic reticulum | 6.2.1.3 | ACSL4 or ACSBG1 or ACSL3 or ACSBG2 or SLC27A2 or ACSL1 or ACSL6 or ACSL5 or MEIKIN | 8584017 Closed in the default model.
MAR02994 | AMP + dihomo-gamma-linolenoyl-CoA + PPi → ATP + CoA + dihomo-gamma-linolenate | endoplasmic reticulum | 6.2.1.3 | ACSL4 or ACSBG1 or ACSL3 or ACSBG2 or SLC27A2 or ACSL1 or ACSL6 or ACSL5 or MEIKIN | - Closed in the default model.
MAR02996 | AMP + arachidonyl-CoA + PPi → arachidonate + ATP + CoA | endoplasmic reticulum | 6.2.1.3 | ACSL4 or ACSBG1 or ACSL3 or ACSBG2 or SLC27A2 or ACSL1 or ACSL6 or ACSL5 or MEIKIN | 8584017, 12525535, 11889465 Closed in the default model.
MAR02998 | (7Z,10Z,13Z,16Z)-docosatetraenoyl-CoA + AMP + PPi → adrenic acid + ATP + CoA | endoplasmic reticulum | 6.2.1.3 | ACSL4 or ACSBG1 or ACSL3 or ACSBG2 or SLC27A2 or ACSL1 or ACSL6 or ACSL5 or MEIKIN | - Closed in the default model.
MAR02999 | (9Z,12Z,15Z,18Z)-TTA + ATP + CoA → (9Z,12Z,15Z,18Z)-tetracosatetraenoyl-CoA + AMP + PPi | endoplasmic reticulum | 6.2.1.3 | ACSL4 or ACSBG1 or ACSL3 or ACSBG2 or SLC27A2 or ACSL1 or ACSL6 or ACSL5 or MEIKIN | - Closed in the default model.
MAR03000 | (6Z,9Z,12Z,15Z,18Z)-TPA + ATP + CoA → (6Z,9Z,12Z,15Z,18Z)-tetracosapentaenoyl-CoA + AMP + PPi | endoplasmic reticulum | 6.2.1.3 | ACSL4 or ACSBG1 or ACSL3 or ACSBG2 or SLC27A2 or ACSL1 or ACSL6 or ACSL5 or MEIKIN | 10479480, 9784915, 10479480, 9784915 Closed in the default model.
MAR03001 | (4Z,7Z,10Z,13Z,16Z)-DPA + ATP + CoA → (4Z,7Z,10Z,13Z,16Z)-docosapentaenoyl-CoA + AMP + PPi | endoplasmic reticulum | 6.2.1.3 | ACSL4 or ACSBG1 or ACSL3 or ACSBG2 or SLC27A2 or ACSL1 or ACSL6 or ACSL5 or MEIKIN | - Closed in the default model.
MAR03002 | (11Z,14Z)-eicosadienoic acid + ATP + CoA → (11Z,14Z)-eicosadienoyl-CoA + AMP + PPi | endoplasmic reticulum | 6.2.1.3 | ACSL4 or ACSBG1 or ACSL3 or ACSBG2 or SLC27A2 or ACSL1 or ACSL6 or ACSL5 or MEIKIN | - Closed in the default model.
MAR03003 | (13Z,16Z)-docosadienoic acid + ATP + CoA → (13Z,16Z)-docosadienoyl-CoA + AMP + PPi | endoplasmic reticulum | 6.2.1.3 | ACSL4 or ACSBG1 or ACSL3 or ACSBG2 or SLC27A2 or ACSL1 or ACSL6 or ACSL5 or MEIKIN | - Closed in the default model.